A KEGG organism pathway
Organism: Chloroflexus aurantiacus Y-400-fl (Prokaryotes > Bacteria > Chloroflexota > Chloroflexus)
Genes are placed on KEGG's reference pathway by orthology. The organism may not use every step.

## Interactions and regulation (reference wiring, genes placed by orthology)
beta-Lactam antibiotics inhibits Chy400_0120 [mrdA] and Chy400_0825 [ftsI].

## Genes
Chy400_1215: glycoside hydrolase family 3 domain protein [K01207; EC 3.2.1.52]
Chy400_0825: Peptidoglycan glycosyltransferase [K03587; EC 3.4.16.4]
Chy400_0120: Peptidoglycan glycosyltransferase [K05515; EC 3.4.16.4]

Name of this pathway: beta-Lactam resistance - Chloroflexus aurantiacus Y-400-fl
KEGG pathway chl01501
Class: Human Diseases > Drug resistance: antimicrobial
